MEint1953_SEED_model (celawson87/reverseEcology): One carbon pool by folate
Organism: an organism or community that the file does not name
6 reactions and 3 genes.
The model file names no subsystems; reactions are grouped by the subsystem or pathway that their identifiers have in BiGG, VMH, KEGG or MetaCyc, so a group may be only a fragment of its pathway.

1. 5-methyltetrahydrofolate:NADP+ oxidoreductase (rxn00910_c0), EC 1.7.99.5
   NADP + 5-Methyltetrahydrofolate <-> H+ + 5-10-Methylenetetrahydrofolate + NADPH  (cytosol_0)
   Genes: MEint1953_CDS_2090

2. 5-methyltetrahydrofolate:NAD+ oxidoreductase (rxn04954_c0), EC 1.5.1.20
   5-Methyltetrahydrofolate + NAD <-> H+ + NADH + 5-10-Methylenetetrahydrofolate  (cytosol_0)
   Genes: MEint1953_CDS_2090

3. 5,10-methylenetetrahydrofolate:NADP+ oxidoreductase (rxn00907_c0), EC 1.5.1.5
   NADP + 5-10-Methylenetetrahydrofolate <-> 5-10-Methenyltetrahydrofolate + NADPH  (cytosol_0)
   Genes: MEint1953_CDS_2091 and MEint1953_CDS_2091

4. 5,10-Methenyltetrahydrofolate 5-hydrolase(decyclizing) (rxn01211_c0), EC 3.5.4.9
   H2O + 5-10-Methenyltetrahydrofolate <-> 10-Formyltetrahydrofolate + H+  (cytosol_0)
   Genes: MEint1953_CDS_2091 and MEint1953_CDS_2091

5. 5,6,7,8-Tetrahydrofolate:NADP+ oxidoreductase (rxn00686_c0), EC 1.5.1.3
   NADP + Tetrahydrofolate <-> H+ + Dihydrofolate + NADPH  (cytosol_0)
   Genes: MEint1953_CDS_1183

6. Dihydrofolate:NADP+ oxidoreductase (rxn01602_c0), EC 1.5.1.3
   NADP + Dihydrofolate <-> H+ + Folate + NADPH  (cytosol_0)
   Genes: MEint1953_CDS_1183

Genes: MEint1953_CDS_2090, MEint1953_CDS_2091, MEint1953_CDS_1183